Gallimonas_sp944367465_corn_gapFilled_adapted (ParkinsonLab/Chicken_microbiome): tRNA charging
Organism: an organism or community that the file does not name
8 reactions and 8 genes.

reaction | equation | compartment | EC | gene rule | PMID
L-Asparagine:tRNA(Asn) ligase (AMP-forming) | ATP + L-Asparagine + tRNA(Asn) ⇌ H+ + AMP + PPi + Asn-tRNA(Asn) | cytosol | 6.1.1.22 | k141_584_2383_1019 | -
L-Histidine:tRNA(His) ligase (AMP-forming) | ATP + L-Histidine + tRNA(His) ⇌ H+ + AMP + PPi + L-Histidyl-tRNA(His) | cytosol | 6.1.1.21 | k141_615_5048_3810 | -
L-Proline:tRNA(Pro) ligase (AMP-forming) | ATP + L-Proline + tRNA(Pro) ⇌ 2 H+ + AMP + PPi + L-Prolyl-tRNA(Pro) | cytosol | 6.1.1.15 | k141_584_5272_4007 | -
L-Serine:tRNA(Ser) ligase (AMP-forming) | ATP + L-Serine + tRNA(Ser) ⇌ 2 H+ + AMP + PPi + L-Seryl-tRNA(Ser) | cytosol | 6.1.1.11 | k141_709_2685_1432 | -
L-Tryptophan -tRNA(Trp) ligase (AMP-forming) | ATP + L-Tryptophan + tRNA(Trp) → H+ + AMP + PPi + L-Tryptophanyl-tRNA(Trp) | cytosol | 6.1.1.2 | k141_251_965_1933 | -
L-Aspartate:tRNA(Asp) ligase (AMP-forming) | ATP + L-Aspartate + tRNA(Asp) ⇌ H+ + AMP + PPi + L-Aspartyl-tRNA(Asp) | cytosol | 6.1.1.23 | k141_1058_7231_5480 | -
L-Glutamate:tRNA(Glu) ligase (AMP-forming) | ATP + L-Glutamate + tRNA-Glu → H+ + AMP + PPi + L-Glutamyl-tRNA-Glu | cytosol | 6.1.1.17 | k141_439_1556_36 | -
Lysyl-tRNA synthetase | ATP + L-Lysine + tRNA(Lys) ⇌ H+ + AMP + PPi + L-Lysine-tRNA (Lys) | cytosol | 6.1.1.6 | k141_437_2612_1149 | -

Genes: k141_584_2383_1019, k141_615_5048_3810, k141_584_5272_4007, k141_709_2685_1432, k141_251_965_1933, k141_1058_7231_5480, k141_439_1556_36, k141_437_2612_1149